A KEGG organism pathway
Organism: Mycoplasmoides gallisepticum NC95_13295-2-2P (Prokaryotes > Bacteria > Mycoplasmatota > Mycoplasmoides)
The steps and any description are KEGG's general ones. This genome's genes are matched to them by orthology.

## Reaction sequence 1
1) Acetyl-CoA <=> Acetyl phosphate. Acetyl-CoA + Orthophosphate <=> CoA + Acetyl phosphate (R00230, EC 2.3.1.8). Catalysed by phosphate acetyltransferase: pta (HFMG95NCA_4795).
2) Acetyl phosphate <=> Acetate. ATP + Acetate <=> ADP + Acetyl phosphate (R00315, EC 2.7.2.1). Catalysed by acetate kinase: ackA (HFMG95NCA_3633).

The pathway described above: Taurine and hypotaurine metabolism - Mycoplasmoides gallisepticum NC95_13295-2-2P
KEGG pathway mgs00430
Class: Metabolism > Metabolism of other amino acids

## Modules complete in this genome
  Phosphate acetyltransferase-acetate kinase pathway, acetyl-CoA => acetate (M00579)
